One subsystem of AGORA2 Acinetobacter baumannii NIPH 601, a genome-scale metabolic model of Acinetobacter baumannii NIPH 601, version 2.01: 10 reactions and 8 genes.

1. Erythrose 4-phosphate dehydrogenase, EC 1.2.1.72
   D-Erythrose 4-phosphate + H2O + NAD+ <-> 4-Phospho-D-erythronate + 2 H+ + NADH  (cytosol)
   Genes: 1217637.3.2358.peg

2. Erythronate 4-phosphate (4per) dehydrogenase, EC 1.1.1.290
   4-Phospho-D-erythronate + NAD+ <-> H+ + NADH + 2-Oxo-3-hydroxy-4-phosphobutanoate  (cytosol)
   Genes: 1217637.3.804_3.peg

3. O-Phospho-4-hydroxy-L-threonine:2-oxoglutarate aminotransferase, EC 2.6.1.52
   L-glutamate + 2-Oxo-3-hydroxy-4-phosphobutanoate <-> 2-Oxoglutarate + O-Phospho-4-hydroxy-L-threonine  (cytosol)
   Genes: 1217637.3.828.peg

4. 4-Hydroxy-L-threonine synthase, EC 4.2.3.1
   H2O + O-Phospho-4-hydroxy-L-threonine -> 4-Hydroxy-L-threonine + phosphate  (cytosol)
   Genes: F918_RS21080

5. NAD-dependent threonine 4-phosphate dehydrogenase, EC 1.1.1.262
   NAD+ + O-Phospho-4-hydroxy-L-threonine <-> 2-Amino-3-oxo-4-phosphonooxybutyrate + H+ + NADH  (cytosol)
   Genes: 1217637.3.3784_6.peg

6. pyridoxine 5-phosphate synthase, EC 2.6.99.2
   3-Amino-2-oxopropyl phosphate + 1-deoxy-D-xylulose 5-phosphate -> 2 H2O + H+ + Pyridoxine 5-phosphate + phosphate  (cytosol)
   Genes: 1217637.3.897.peg

7. Pyridoxine 5-Phosphate Oxidase, EC 1.4.3.5
   O2 + Pyridoxine 5-phosphate -> Hydrogen peroxide + Pyridoxal 5-phosphate  (cytosol)
   Genes: 1217637.3.168.peg

8. pyridoxine 5-phosphate oxidase (anaerboic, EC 1.4.3.5
   NAD+ + Pyridoxine 5-phosphate -> H+ + NADH + Pyridoxal 5-phosphate  (cytosol)

9. Pyridoxine biosynthesis glutamine amidotransferase, EC 2.4.2.-
   Glyceraldehyde 3-phosphate + L-glutamine + D-ribulose 5-phosphate(2-) -> L-glutamate + 3 H2O + H+ + phosphate + Pyridoxal 5-phosphate  (cytosol)

10. Pyridoxamine 5-Phosphate Oxidase, EC 1.4.3.5
   H2O + O2 + Pyridoxamine 5-phosphate -> Hydrogen peroxide + Ammonium + Pyridoxal 5-phosphate  (cytosol)
   Genes: F918_RS05590

Genes: F918_RS21080, 1217637.3.2358.peg, 1217637.3.828.peg, 1217637.3.168.peg, 1217637.3.897.peg, 1217637.3.804_3.peg, 1217637.3.3784_6.peg, F918_RS05590

Subsystem: Vitamin B6 metabolism